Pathway: Protein export - Cereibacter sphaeroides 2.4.1
KEGG pathway rsp03060
Organism: Cereibacter sphaeroides 2.4.1 (Prokaryotes > Bacteria > Alphaproteobacteria > Cereibacter)
Projected from a reference pathway through KEGG orthologs, so not all of it need apply to this organism.
Class: Genetic Information Processing > Folding, sorting and degradation

The protein export is the active transport of proteins from the cytoplasm to the exterior of the cell, or to the periplasmic compartment in Gram-negative bacteria. The sec dependent pathway is the general protein export system that transports newly synthesized proteins into or across the cell membrane. The translocation channel is formed from a conserved trimeric membrane protein complex, called the Sec61/SecY complex. The twin-arginine translocation (Tat) pathway is another protein transport system that transports folded proteins in bacteria, archaea, and chloroplasts. Many Tat systems comprise three functionally different membrane proteins, TatA, TatB, and TatC, but TatA and TatE seem to have overlapping functions, with TatA having by far the more important role.

## Genes
* secY (RSP_1735): protein translocase subunit secY/sec61 alpha [K03076]
* RSP_1705: protein translocase subunit secE/sec61 gamma [K03073]
* RSP_0367: protein translocase subunit secG [K03075]
* SecD (RSP_1798): Protein-export membrane protein secD [K03072]
* secF (RSP_1799): protein translocase subunit secF [K03074]
* YajC (RSP_1797): protein translocase subunit yajC [K03210]
* RSP_1064: protein translocase subunit yidC [K03217]
* secA (RSP_1169): protein translocase subunit secA [K03070; EC 7.4.2.8]
* secB (RSP_1237): protein translocase subunit secB [K03071]
* ffh (RSP_1053): signal recognition particle subunit FFH/SRP54 (srp54) [K03106; EC 3.6.5.4]
* RSP_4343: Bacterial signal recognition particle RNA [K01983]
* ftsY (RSP_1843): signal recognition particle-docking protein FtsY [K03110]
* tatA (RSP_2540): twin-arginine translocation system protein, TatA [K03116]
* RSP_3102: putative sec-independent protein translocase protein, TatE [K03116]
* tatB (RSP_6059): twin-arginine translocation system protein, TatB [K03117]
* tatC (RSP_2541): twin-arginine translocation system protein, TatC [K03118]
* RSP_1674: signal peptidase I [K03100; EC 3.4.21.89]
* LspA (RSP_1099): signal peptidase II [K03101; EC 3.4.23.36]
